Monobactam biosynthesis - Commensalibacter melissae AMU001
KEGG pathway coq00261
Organism: Commensalibacter melissae AMU001 (Prokaryotes > Bacteria > Alphaproteobacteria > Commensalibacter)
Projected from a reference pathway through KEGG orthologs, so not all of it need apply to this organism.
Class: Metabolism > Biosynthesis of other secondary metabolites

Monobactams are beta-lactam antibiotics containing a monocyclic beta-lactam nucleus, which is structurally different from penicillin and cephalosporin core structures with another fused ring. This diagram shows biosynthesis of nocardicin A, a naturally occurring monobactam, via the pentapeptide formed by condensation of L-4-hydroxyphenylglycine (L-pHPG), L-arginine and L-serine. Other naturally occurring monobactams are also shown but the biosynthetic pathway is not yet fully characterized. Sulfazecin and other 3-aminomonobactamic acid derivatives are derived from serine or threonine, and tabtoxinine-beta-lactam is a phytotoxin. Aztreonam, a synthetic monobactam originally isolated as SQ 26,180 from Chromobacterium violaceum, is the first clinically used monobactam.

## Reactions
L-Aspartate => 4-Phospho-L-aspartate. ATP + L-Aspartate <=> ADP + 4-Phospho-L-aspartate (R00480, EC 2.7.2.4). Catalysed by aspartate kinase: D9V35_00770.
Sulfate => Adenylyl sulfate. ATP + Sulfate <=> Diphosphate + Adenylyl sulfate (R00529, EC 2.7.7.4). Catalysed by sulfate adenylyltransferase subunit 1: D9V35_00400; sulfate adenylyltransferase subunit 2: cysD (D9V35_00405).
Pyruvate + L-Aspartate 4-semialdehyde => (2S,4S)-4-Hydroxy-2,3,4,5-tetrahydrodipicolinate. L-Aspartate 4-semialdehyde + Pyruvate <=> (2S,4S)-4-Hydroxy-2,3,4,5-tetrahydrodipicolinate + H2O (R10147, EC 4.3.3.7). Catalysed by 4-hydroxy-tetrahydrodipicolinate synthase: D9V35_04720.
(2S,4S)-4-Hydroxy-2,3,4,5-tetrahydrodipicolinate => 2,3,4,5-Tetrahydrodipicolinate. 2,3,4,5-Tetrahydrodipicolinate + NAD+ + H2O <=> (2S,4S)-4-Hydroxy-2,3,4,5-tetrahydrodipicolinate + NADH + H+ (R04198, EC 1.17.1.8). Catalysed by 4-hydroxy-tetrahydrodipicolinate reductase: D9V35_08990.
(2S,4S)-4-Hydroxy-2,3,4,5-tetrahydrodipicolinate => 2,3,4,5-Tetrahydrodipicolinate. 2,3,4,5-Tetrahydrodipicolinate + NADP+ + H2O <=> (2S,4S)-4-Hydroxy-2,3,4,5-tetrahydrodipicolinate + NADPH + H+ (R04199, EC 1.17.1.8). Catalysed by 4-hydroxy-tetrahydrodipicolinate reductase: D9V35_08990.

## Other genes on the map
D9V35_08310: aspartate-semialdehyde dehydrogenase [K00133; EC 1.2.1.11]
